Pathway: Microbial metabolism in diverse environments - Encephalitozoon hellem
KEGG pathway ehe01120
Organism: Encephalitozoon hellem (Eukaryotes > Fungi > Fungi incertae sedis > Microsporidia)
Derived from the reference map by orthology, which does not show that the pathway is active here.
Class: Pathway map

[Pentose phosphate pathway, oxidative phase, glucose-6P => ribulose-5P (module M00006, complete in this genome)]
(1) beta-D-Glucose 6-phosphate <=> D-Glucono-1,5-lactone 6-phosphate. beta-D-Glucose 6-phosphate + NADP+ <=> D-Glucono-1,5-lactone 6-phosphate + NADPH + H+ (R02736, EC 1.1.1.363, 1.1.1.49). Catalysed by glucose-6-phosphate 1-dehydrogenase: EHEL_081790. Alternatively: beta-D-Glucose 6-phosphate + NAD+ <=> D-Glucono-1,5-lactone 6-phosphate + NADH + H+ (R10907, EC 1.1.1.363). Catalysed by glucose-6-phosphate 1-dehydrogenase: EHEL_081790.
(2) D-Glucono-1,5-lactone 6-phosphate <=> 6-Phospho-D-gluconate. D-Glucono-1,5-lactone 6-phosphate + H2O <=> 6-Phospho-D-gluconate (R02035, EC 3.1.1.31). Catalysed by 6-phosphogluconolactonase: EHEL_040640.
(3) 6-Phospho-D-gluconate <=> D-Ribulose 5-phosphate. 6-Phospho-D-gluconate + NADP+ <=> D-Ribulose 5-phosphate + CO2 + NADPH + H+ (R01528, EC 1.1.1.44). Catalysed by 6-phosphogluconate dehydrogenase: EHEL_050940. Alternatively: 6-Phospho-D-gluconate + NAD+ <=> D-Ribulose 5-phosphate + CO2 + NADH + H+ (R10221, EC 1.1.1.343). Catalysed by 6-phosphogluconate dehydrogenase: EHEL_050940.

[Pentose phosphate pathway (Pentose phosphate cycle) (module M00004, partly present)]
(1) beta-D-Glucose 6-phosphate <=> D-Glucono-1,5-lactone 6-phosphate. Reaction R02736 (EHEL_081790), as in step 1 of module M00006. Alternatively: Reaction R10907 (EHEL_081790), as in step 1 of module M00006.
(2) D-Glucono-1,5-lactone 6-phosphate <=> 6-Phospho-D-gluconate. Reaction R02035 (EHEL_040640), as in step 2 of module M00006.
(3) 6-Phospho-D-gluconate <=> D-Ribulose 5-phosphate. Reaction R01528 (EHEL_050940), as in step 3 of module M00006. Alternatively: Reaction R10221 (EHEL_050940), as in step 3 of module M00006.
(4) D-Ribulose 5-phosphate <=> D-Xylulose 5-phosphate (R01529, EC 5.1.3.1). Catalysed by ribulose-phosphate 3-epimerase: EHEL_060980.
(5) From the product of step 3: D-Ribulose 5-phosphate <=> D-Ribose 5-phosphate. D-Ribose 5-phosphate <=> D-Ribulose 5-phosphate (R01056, EC 5.3.1.6). Catalysed by ribose 5-phosphate isomerase A: EHEL_100160.
(6) D-Ribose 5-phosphate + D-Xylulose 5-phosphate <=> Sedoheptulose 7-phosphate + D-Glyceraldehyde 3-phosphate. Sedoheptulose 7-phosphate + D-Glyceraldehyde 3-phosphate <=> D-Ribose 5-phosphate + D-Xylulose 5-phosphate (R01641, EC 2.2.1.1). Catalysed by transketolase: EHEL_060040.
(7) Sedoheptulose 7-phosphate + D-Glyceraldehyde 3-phosphate <=> D-Erythrose 4-phosphate + D-Fructose 6-phosphate. Reaction R08575. No gene is listed for this step.
(8) D-Erythrose 4-phosphate + D-Xylulose 5-phosphate <=> D-Fructose 6-phosphate + D-Glyceraldehyde 3-phosphate. D-Fructose 6-phosphate + D-Glyceraldehyde 3-phosphate <=> D-Erythrose 4-phosphate + D-Xylulose 5-phosphate (R01067, EC 2.2.1.1). Catalysed by transketolase: EHEL_060040.
(9) D-Fructose 6-phosphate <=> alpha-D-Glucose 6-phosphate. alpha-D-Glucose 6-phosphate <=> D-Fructose 6-phosphate (R13199, EC 5.3.1.9). Catalysed by glucose-6-phosphate isomerase: EHEL_050730.
(10) alpha-D-Glucose 6-phosphate <=> beta-D-Glucose 6-phosphate (R02739, EC 5.3.1.9). Catalysed by glucose-6-phosphate isomerase: EHEL_050730.

[Reductive pentose phosphate cycle (Calvin cycle) (module M00165, partly present)]
(1) CO2 + D-Ribulose 1,5-bisphosphate <=> 3-Phospho-D-glycerate. Reaction R00024. No gene is listed for this step.
(2) 3-Phospho-D-glycerate <=> 3-Phospho-D-glyceroyl phosphate. ATP + 3-Phospho-D-glycerate <=> ADP + 3-Phospho-D-glyceroyl phosphate (R01512, EC 2.7.2.3). Catalysed by phosphoglycerate kinase: EHEL_050360.
(3) 3-Phospho-D-glyceroyl phosphate <=> D-Glyceraldehyde 3-phosphate. D-Glyceraldehyde 3-phosphate + Orthophosphate + NAD+ <=> 3-Phospho-D-glyceroyl phosphate + NADH + H+ (R01061, EC 1.2.1.12). Catalysed by glyceraldehyde 3-phosphate dehydrogenase (phosphorylating): EHEL_070770.
(4) D-Glyceraldehyde 3-phosphate <=> Glycerone phosphate (R01015, EC 5.3.1.1). Catalysed by triosephosphate isomerase (TIM): EHEL_110110.
(5) D-Glyceraldehyde 3-phosphate + Glycerone phosphate <=> D-Fructose 1,6-bisphosphate. D-Fructose 1,6-bisphosphate <=> Glycerone phosphate + D-Glyceraldehyde 3-phosphate (R01068, EC 4.1.2.13). Catalysed by fructose-bisphosphate aldolase, class I: EHEL_010100.
(6) D-Fructose 1,6-bisphosphate <=> D-Fructose 6-phosphate. Reaction R00762. No gene is listed for this step.
(7) D-Fructose 6-phosphate + D-Glyceraldehyde 3-phosphate <=> D-Erythrose 4-phosphate + D-Xylulose 5-phosphate. Reaction R01067 (EHEL_060040), as in step 8 of module M00004.
(8) D-Erythrose 4-phosphate + Glycerone phosphate <=> Sedoheptulose 1,7-bisphosphate. Sedoheptulose 1,7-bisphosphate <=> Glycerone phosphate + D-Erythrose 4-phosphate (R01829, EC 4.1.2.13). Catalysed by fructose-bisphosphate aldolase, class I: EHEL_010100.
(9) From the product of step 7: D-Erythrose 4-phosphate + D-Fructose 6-phosphate <=> Sedoheptulose 7-phosphate + D-Glyceraldehyde 3-phosphate. Reaction R08575. No gene is listed for this step.
(10) From the product of step 8: Sedoheptulose 1,7-bisphosphate <=> Sedoheptulose 7-phosphate. Reaction R01845. No gene is listed for this step.
(11) Sedoheptulose 7-phosphate + D-Glyceraldehyde 3-phosphate <=> D-Ribose 5-phosphate + D-Xylulose 5-phosphate. Reaction R01641 (EHEL_060040), as in step 6 of module M00004.
(12) D-Ribose 5-phosphate <=> D-Ribulose 5-phosphate. Reaction R01056 (EHEL_100160), as in step 5 of module M00004.
(13) From the product of step 11: D-Xylulose 5-phosphate <=> D-Ribulose 5-phosphate. Reaction R01529 (EHEL_060980), as in step 4 of module M00004.
(14) D-Ribulose 5-phosphate <=> D-Ribulose 1,5-bisphosphate. Reaction R01523. No gene is listed for this step.

[Further reactions]
* Glycine <=> L-Serine. 5,10-Methylenetetrahydrofolate + Glycine + H2O <=> Tetrahydrofolate + L-Serine (R00945, EC 2.1.2.1). Catalysed by glycine hydroxymethyltransferase: EHEL_010060, EHEL_011330.
* 2-Phospho-D-glycerate <=> Phosphoenolpyruvate. 2-Phospho-D-glycerate <=> Phosphoenolpyruvate + H2O (R00658, EC 4.2.1.11). Catalysed by enolase 1/2/3: EHEL_101720.
* Acetate <=> Acetyl-CoA. ATP + Acetate + CoA <=> AMP + Diphosphate + Acetyl-CoA (R00235, EC 6.2.1.1). Catalysed by acetyl-CoA synthetase: EHEL_050350.
* D-Fructose 6-phosphate <=> D-Fructose 1,6-bisphosphate. ATP + D-Fructose 6-phosphate <=> ADP + D-Fructose 1,6-bisphosphate (R00756, EC 2.7.1.11). Catalysed by 6-phosphofructokinase 1: EHEL_030590.
* Pyruvate <=> Phosphoenolpyruvate. ATP + Pyruvate <=> ADP + Phosphoenolpyruvate (R00200, EC 2.7.1.40). Catalysed by pyruvate kinase: EHEL_090610.
* Pyruvate <=> Acetyl-CoA. Pyruvate + CoA + NAD+ <=> Acetyl-CoA + CO2 + NADH + H+ (R00209, EC 1.2.1.104). Catalysed by pyruvate dehydrogenase E1 component subunit alpha: EHEL_091030; pyruvate dehydrogenase E1 component subunit beta: EHEL_041090.
* L-Glutamate <=> L-Glutamyl-tRNA(Glu). tRNA(Glu) + L-Glutamate + ATP <=> L-Glutamyl-tRNA(Glu) + Diphosphate + AMP (R05578, EC 6.1.1.17). Catalysed by glutamyl-tRNA synthetase: EHEL_021140.
* L-Serine <=> 5,10-Methylenetetrahydromethanopterin. L-Serine + 5,6,7,8-Tetrahydromethanopterin <=> 5,10-Methylenetetrahydromethanopterin + Glycine + H2O (R09099, EC 2.1.2.1). Catalysed by glycine hydroxymethyltransferase: EHEL_010060, EHEL_011330.
* 2-Phospho-D-glycerate <=> 3-Phospho-D-glycerate (R01518, EC 5.4.2.12). Catalysed by 2,3-bisphosphoglycerate-independent phosphoglycerate mutase: EHEL_101070.
* alpha-D-Glucose 6-phosphate <=> beta-D-Fructose 6-phosphate (R02740, EC 5.3.1.9). Catalysed by glucose-6-phosphate isomerase: EHEL_050730.
* D-Glucose 1-phosphate <=> UDP-glucose. UTP + D-Glucose 1-phosphate <=> Diphosphate + UDP-glucose (R00289, EC 2.7.7.9). Catalysed by UTP--glucose-1-phosphate uridylyltransferase: EHEL_030160.
* D-Fructose 1-phosphate <=> Glycerone phosphate. D-Fructose 1-phosphate <=> Glycerone phosphate + D-Glyceraldehyde (R02568, EC 4.1.2.13). Catalysed by fructose-bisphosphate aldolase, class I: EHEL_010100.
* beta-D-Glucose <=> beta-D-Glucose 6-phosphate. ATP + beta-D-Glucose <=> ADP + beta-D-Glucose 6-phosphate (R01600, EC 2.7.1.1). Catalysed by hexokinase: EHEL_111430.
* alpha-D-Glucose <=> alpha-D-Glucose 6-phosphate. ATP + alpha-D-Glucose <=> ADP + alpha-D-Glucose 6-phosphate (R01786, EC 2.7.1.1). Catalysed by hexokinase: EHEL_111430.
* D-Glucose 1-phosphate <=> alpha-D-Glucose 6-phosphate (R00959, EC 5.4.2.2). Catalysed by phosphoglucomutase / phosphopentomutase: EHEL_030240.

[Modules complete in this genome]
* Pentose phosphate pathway, oxidative phase, glucose-6P => ribulose-5P (M00006)
